One subsystem of bin_10_unicycler (gzampieri/coco_paper), a genome-scale metabolic model of an organism or community that the file does not name: 8 reactions and 6 genes.
The model file names no subsystems; reactions are grouped by the subsystem or pathway that their identifiers have in BiGG, VMH, KEGG or MetaCyc, so a group may be only a fragment of its pathway.

1. Gamma glutamyltransferase, EC 3.4.19, 3.4.19.13
   Reduced glutathione + H2O <=> Cys-Gly + L-Glutamate  (extracellular space)
   Genes: bin_10_unicycler__2_7

2. Imidazoleglycerol phosphate dehydratase, EC 4.2.1.19
   D-erythro-1-(Imidazol-4-yl)glycerol 3-phosphate + H+ => H2O + 3-(Imidazol-4-yl)-2-oxopropyl phosphate  (cytosol)
   Genes: bin_10_unicycler__10_44

3. Histidinol phosphate transaminase, EC 2.6.1.9
   L-Glutamate + 3-(Imidazol-4-yl)-2-oxopropyl phosphate => 2-Oxoglutarate + H+ + L-Histidinol phosphate  (cytosol)
   Genes: bin_10_unicycler__10_45

4. Ornithine transaminase, EC 2.6.1.13
   2-Oxoglutarate + L Ornithine => L-Glutamate + L-Glutamate 5-semialdehyde  (cytosol)

5. Imidazolonepropionase, EC 3.5.2, 3.5.2.7
   H2O + 4-Imidazolone-5-propanoate => N-Formimidoyl-L-glutamate  (cytosol)
   Genes: bin_10_unicycler__3_60

6. Ornithine carbamoyltransferase, EC 2.1.3.3
   Carbamoyl phosphate + L Ornithine <=> L-Citrulline + H+ + Phosphate  (cytosol)
   Genes: bin_10_unicycler__1_235

7. Phosphoribosyl AMP cyclohydrolase, EC 3.5.4.19
   H+ + H2O + 1-(5-Phosphoribosyl)-AMP => 1-(5-Phosphoribosyl)-5-[(5-phosphoribosylamino)methylideneamino]imidazole-4-carboxamide  (cytosol)
   Genes: bin_10_unicycler__10_41

8. O succinylhomoserine lyase  methanethiol, EC 4.2.99.9
   O-Succinyl-L-homoserine + Methanethiol => H+ + L-Methionine + Succinate  (cytosol)

Subsystem: Amino acids and related molecules